Steroid metabolism in Homo sapiens
Subsystem of Generic genome-scale metabolic model of Homo sapiens (WalhoutLab/eFPA), a genome-scale metabolic model of Homo sapiens. It holds 96 reactions and 95 genes.

1. 3Alpha, 7Alpha, 12Alpha-Trihydroxy-5Beta-Cholest-24-Enoyl Coenzyme A Hydratase (HMR_1644), EC 4.2.1.107
   3alpha,7alpha,12alpha-trihydroxy-5beta-cholest-24-enoyl-CoA + H2O → (24R,25R)3alpha,7alpha,12alpha,24-tetrahydroxy-5beta-cholestanoyl-CoA  (mitochondria)
   Genes: ACAA1 and EHHADH and HSD17B4
   Evidence: PMID 10709654

2. 3-Hydroxyacyl Coenzyme A Dehydrogenase (HMR_1651), EC 1.1.1.35, 1.1.1.211
   (24R,25R)3alpha,7alpha,12alpha,24-tetrahydroxy-5beta-cholestanoyl-CoA + NAD+ ⇌ 3alpha,7alpha,12alpha-trihydroxy-5beta-24-oxocholestanoyl-CoA + H+ + NADH  (mitochondria)
   Genes: HSD17B10 and HADHA and HADH
   Evidence: PMID 10709654

3. HMR_1920, EC 3.1.6.2
   cholesterol-sulfate + H2O → cholesterol + H+ + sulfate  (cytosol)
   Genes: STS
   Evidence: PMID 1606923, 10049998

4. HMR_1924
   cholesterol + STAR → cholesterol-STAR  (cytosol)
   Genes: STARD7 or STARD8 or STARD13 or STAR or STARD9 or STARD4 or STARD5 or STARD6 or STARD10
   Evidence: PMID 15897605

5. HMR_1932, EC 1.14.15.6
   cholesterol + 2 H+ + O2 + 2 reduced adrenal ferredoxin → 20-hydroxycholesterol + H2O + 2 oxidized adrenal ferredoxin  (cytosol)
   Genes: CYP11A1

6. HMR_1933, EC 1.14.99.9
   20-hydroxycholesterol + H+ + NADPH + O2 → 17alpha,20alpha-dihydroxycholesterol + H2O + NADP+  (cytosol)
   Genes: CYP17A1

7. HMR_1934, EC 1.14.15.6
   17alpha,20alpha-dihydroxycholesterol + 4 H+ + 2 O2 + 4 reduced adrenal ferredoxin → 17alpha-hydroxypregnenolone + 3 H2O + isocaproic-aldehyde + 4 oxidized adrenal ferredoxin  (cytosol)
   Genes: CYP11A1

8. 17Alpha-Hydroxypregnenolone, Hydrogen-Donor:Oxygen Oxidoreductase (21-Hydroxylating) (HMR_1948), EC 1.14.99.10
   17alpha-hydroxypregnenolone + H+ + NADPH + O2 → 17alpha,21-dihydroxypregnenolone + H2O + NADP+  (cytosol)
   Genes: CYP21A2

9. 3Beta-Hydroxy-Delta5-Steroid Dehydrogenase (HMR_1949), EC 1.1.1.145, 5.3.3.1
   17alpha,21-dihydroxypregnenolone + NAD+ → 11-deoxycortisol + H+ + NADH  (cytosol)
   Genes: HSD3B1 or HSD3B2

10. HMR_1950, EC 1.14.15.4
   17alpha,21-dihydroxypregnenolone + 2 H+ + O2 + 2 reduced ferredoxin → 11beta,17alpha,21-trihydroxypregnenolone + H2O + 2 oxidized ferredoxin  (cytosol)
   Genes: CYP11B1 or CYP11B2

11. HMR_1951, EC 1.1.1.145, 5.3.3.1
   11beta,17alpha,21-trihydroxypregnenolone + NAD+ → cortisol + H+ + NADH  (cytosol)
   Genes: HSD3B1 or HSD3B2

12. 21-Deoxycortisol, Hydrogen-Donor:Oxygen Oxidoreductase (21-Hydroxylating) (HMR_1990), EC 1.14.99.10
   cortisol + H2O + NADP+ → 21-deoxycortisol + H+ + NADPH + O2  (cytosol)
   Genes: CYP21A2

13. Steroid, Hydrogen-Donor:Oxygen Oxidoreductase (17-Alpha-Hydroxylating) (HMR_1991), EC 1.14.99.9
   21-deoxycortisol + H2O + NADP+ → 11beta-hydroxyprogesterone + H+ + NADPH + O2  (cytosol)
   Genes: CYP17A1

14. 11Beta-Hydroxyprogesterone, Hydrogen-Donor:Oxygen Oxidoreductase (21-Hydroxylating) (HMR_1992), EC 1.14.99.10
   11beta-hydroxyprogesterone + H+ + NADPH + O2 → corticosterone + H2O + NADP+  (cytosol)
   Genes: CYP21A2

15. HMR_7973, EC 5.3.3.1
   17alpha-hydroxypregnenolone + NAD+ → 17alpha-hydroxyprogesterone + H+ + NADH  (cytosol)
   Genes: HSD3B1 or HSD3B2

16. Steroid, Reduced-Adrenal-Ferredoxin:Oxygen Oxidoreductase (11-Hydroxylating) (HMR_1989), EC 1.14.15.4
   17alpha-hydroxyprogesterone + H+ + NADPH + O2 → 21-deoxycortisol + H2O + NADP+  (cytosol)
   Genes: CYP11B1 or CYP11B2

17. HMR_1931, EC 1.1.1.21
   H+ + isocaproic-aldehyde + NADPH → 4-methylpentan-1-ol + NADP+  (cytosol)
   Genes: AKR1B1 or AKR1B10
   Evidence: PMID 8645003

18. HMR_1935, EC 1.14.15.6
   20-hydroxycholesterol + 2 H+ + O2 + 2 reduced adrenal ferredoxin → 20alpha,22beta dihydroxycholesterol + H2O + 2 oxidized adrenal ferredoxin  (cytosol)
   Genes: CYP11A1

19. HMR_1926
   cholesterol-STAR → cholesterol + STAR  (mitochondria)
   Evidence: PMID 16973755

20. HMR 1927 (HMR_1927), EC 1.14.13.-
   cholesterol + H+ + NADPH + O2 → 22beta-hydroxycholesterol + H2O + NADP+  (mitochondria)
   Genes: COQ6 or CYP2E1 or CYP4V2
   Evidence: PMID 9578606, 3024157

21. 22Beta-Hydroxycholesterol:Oxygen Oxidoreductase (Side-Chain-Cleaving) (HMR_1928), EC 1.14.15.16
   22beta-hydroxycholesterol + H+ + NADPH + O2 → 20alpha,22beta dihydroxycholesterol + H2O + NADP+  (mitochondria)
   Genes: CYP11A1
   Evidence: PMID 3024157, 9578606

22. 20Alpha, 22Beta-Dihydroxycholesterol, Ferredoxin:Oxygen Oxidoreductase (Side-Chain-Cleaving) (HMR_1929), EC 1.14.15.16
   20alpha,22beta dihydroxycholesterol + H+ + NADPH + O2 → 2 H2O + isocaproic-aldehyde + NADP+ + pregnenolone  (mitochondria)
   Genes: CYP11A1
   Evidence: PMID 9578606, 3024157

23. HMR_7935, EC 1.14.15.6
   cholesterol + H+ + NADPH + 2 O2 → 2 H2O + isocaproic-aldehyde + NADP+ + pregnenolone  (mitochondria)
   Genes: CYP11A1

24. Pregnenolone, Hydrogen-Donor:Oxygen Oxidoreductase (21-Hydroxylating) (HMR_1940), EC 1.14.99.10
   H+ + NADPH + O2 + pregnenolone → 21-hydroxypregnenolone + H2O + NADP+  (cytosol)
   Genes: CYP21A2

25. 3Beta-Hydroxy-Delta5-Steroid Dehydrogenase (HMR_1941), EC 1.1.1.145, 5.3.3.1
   21-hydroxypregnenolone + NAD+ → 11-deoxycorticosterone + H+ + NADH  (cytosol)
   Genes: HSD3B1 or HSD3B2

26. HMR_1942, EC 1.14.15.4
   11-deoxycorticosterone + 2 H+ + O2 + 2 reduced ferredoxin → corticosterone + H2O + 2 oxidized ferredoxin  (cytosol)
   Genes: CYP11B1 or CYP11B2

27. HMR_1943, EC 1.14.13.100
   H+ + NADPH + O2 + pregnenolone → 7alpha-hydroxypregnenolone + H2O + NADP+  (cytosol)
   Genes: CYP7B1

28. HMR_2003, EC 1.1.1.213
   3alpha-hydroxy-5alpha-pregnan-20-one + NADP+ ⇌ 5alpha-pregnane-3,20-dione + H+ + NADPH  (cytosol)
   Genes: AKR1C2 or AKR1C1 or AKR1C3 or AKR1C4

29. Transferred to 1.3.1.30 And 1.3.1.22 (HMR_2002)
   5alpha-pregnane-3,20-dione + NADP+ ⇌ H+ + NADPH + progesterone  (cytosol)
   Genes: SRD5A3 or SRD5A1 or SRD5A2

30. Progesterone, Reduced Ferredoxin:Oxygen Oxidoreductase (11-Hydroxylating) (HMR_1993), EC 1.14.15.4
   H+ + NADPH + O2 + progesterone → 11beta-hydroxyprogesterone + H2O + NADP+  (cytosol)
   Genes: CYP11B1 or CYP11B2

31. Steroid 21-Monooxygenase (HMR_2007), EC 1.14.99.10
   H+ + NADPH + O2 + progesterone → 11-deoxycorticosterone + H2O + NADP+  (cytosol)
   Genes: CYP21A2
   Evidence: PMID 3487786, 3038528

32. HMR_7976
   H+ + NADPH + progesterone → 20alpha-hydroxy-4-pregnen-3-one + NADP+  (cytosol)
   Genes: AKR1C1

33. HMR_10066
   20alpha-hydroxy-4-pregnen-3-one + NAD+ → H+ + NADH + progesterone  (cytosol)
   Genes: AKR1C1
   Evidence: PMID 11013348, 6935192, 10557352, 8172618

34. HMR_2004, EC 1.1.1.50
   5alpha-pregnane-3,20-dione + H+ + NADH ⇌ allopregnanolone + NAD+  (cytosol)
   Genes: AKR1C4
   Evidence: PMID 12416991

35. HMR_2005, EC 1.14.99.10
   allopregnanolone + H+ + NADH + O2 → 21-hydroxyallopregnanolone + H2O + NAD+  (cytosol)
   Genes: CYP21A2
   Evidence: PMID 12376740

36. HMR_2009, EC 1.14.15.4
   11-deoxycorticosterone + H+ + NADPH + O2 → corticosterone + H2O + NADP+  (mitochondria)
   Genes: CYP11B1 or CYP11B2
   Evidence: PMID 2592361, 1741400

37. Corticosterone 18-Monooxygenase (HMR_2010), EC 1.14.15.5
   corticosterone + H+ + NADPH + O2 → 18-hydroxycorticosterone + H2O + NADP+  (mitochondria)
   Genes: CYP11B2
   Evidence: PMID 2592361, 2256920

38. Corticosterone 18-Monooxygenase (HMR_2011), EC 1.14.15.5
   18-hydroxycorticosterone + H+ + NADPH + O2 → aldosterone + 2 H2O + NADP+  (mitochondria)
   Genes: CYP11B2
   Evidence: PMID 2592361, 2256920

39. HMR_4766, EC 2.4.1.17
   bilirubin + 2 UDP-glucuronate → bilirubin-bisglucuronoside + 2 UDP  (endoplasmic reticulum)
   Genes: UGT2B10 or UGT2A3 or UGT2B28 or UGT3A1 or UGT2B4 or UGT1A6 or UGT3A2 or UGT2B7 or UGT2A1 or UGT2B15 or UGT2B17 or UGT2B11 or UGT1A5 or UGT1A9 or UGT1A1 or ENSG00000242366 or UGT1A10 or UGT1A3 or UGT1A7 or UGT1A4
   Evidence: PMID 10575553, 12920162, 16399341

40. HMR_6793, EC 1.11.1.8
   iodine + tyrosine → 3-iodo-L-tyrosine + H+ + hydroiodic acid  (cytosol)
   Genes: TPO

41. HMR_6794, EC 1.11.1.8
   3-iodo-L-tyrosine + iodine → 3,5-diiodo-L-tyrosine + H+ + hydroiodic acid  (cytosol)
   Genes: TPO

42. HMR_6795, EC 1.11.1.8
   2 3,5-diiodo-L-tyrosine + H2O2 → dehydroalanine + 2 H2O + thyroxine  (cytosol)
   Genes: TPO

43. HMR_6796, EC 1.11.1.8
   3,5-diiodo-L-tyrosine + 3-iodo-L-tyrosine + H2O2 → dehydroalanine + 2 H2O + triiodothyronine  (cytosol)
   Genes: TPO

44. HMR_7930, EC 5.3.3.1
   NAD+ + pregnenolone → H+ + NADH + progesterone  (cytosol)
   Genes: HSD3B1 or HSD3B2

45. HMR_7934, EC 1.14.15.5
   11-deoxycorticosterone + H+ + NADPH + 2 O2 → aldosterone + 2 H2O + NADP+  (mitochondria)
   Genes: CYP11B2

46. HMR_7942, EC 1.1.1.146
   cortisone + H+ + NADPH ⇌ cortisol + NADP+  (endoplasmic reticulum)
   Genes: HSD11B1

47. HMR_7943, EC 1.1.1.-
   cortisone + H+ + NADH ⇌ cortisol + NAD+  (endoplasmic reticulum)
   Genes: HSD11B2

48. RE2768 (RE2768R), EC 2.3.1.65
   cortisol + H+ + NADPH → 11beta-hydroxyandrost-4-ene-3,17-dione + acetaldehyde + H2O + NADP+  (endoplasmic reticulum)
   Genes: CYP17A1
   Evidence: PMID 10049998

49. HMR_7945, EC 3.1.6.2
   estrone 3-sulfate + H2O → estrone + H+ + sulfate  (endoplasmic reticulum)
   Genes: STS

50. HMR_7962, EC 2.4.1.17
   estrone + UDP-glucuronate → estrone-glucuronide + UDP  (endoplasmic reticulum)
   Genes: UGT1A1 or ENSG00000242366 or UGT1A10

51. HMR_7968, EC 1.1.1.62, 1.1.1.64
   estrone + H+ + NADH → estradiol-17beta + NAD+  (endoplasmic reticulum)
   Genes: HSD17B6 or HSD17B2 or HSD17B1 or HSD17B7 or HSD17B12 or HSD17B11 or HSD17B8

52. HMR_7648, EC 2.4.1.17
   estradiol-17beta + UDP-glucuronate → estradiol-17beta 3-glucuronide + UDP  (endoplasmic reticulum)
   Genes: UGT2B10 or UGT2A3 or UGT2B28 or UGT3A1 or UGT2B4 or UGT1A6 or UGT3A2 or UGT2B7 or UGT2A1 or UGT2B15 or UGT2B17 or UGT2B11 or UGT1A5 or UGT1A9 or UGT1A1 or ENSG00000242366 or UGT1A10 or UGT1A3 or UGT1A7 or UGT1A4

53. ESTRr
   estradiol-17beta + H+ + NADPH + O2 → estriol + H2O + NADP+  (endoplasmic reticulum)

54. HMR_7984, EC 2.4.1.17
   estriol + UDP-glucuronate → 16-glucuronide-estriol + UDP  (endoplasmic reticulum)
   Genes: UGT2B28 or UGT2B4 or UGT1A1 or ENSG00000242366 or UGT1A10

55. 17Beta-Estradiol 17-Dehydrogenase (HMR_2041), EC 1.1.1.62, 1.1.1.64
   estrone [endoplasmic reticulum] + H+ [cytosol] + NADPH [endoplasmic reticulum] → estradiol-17beta [endoplasmic reticulum] + NADP+ [endoplasmic reticulum]
   Genes: HSD17B6 or HSD17B2 or HSD17B1 or HSD17B7 or HSD17B12 or HSD17B11 or HSD17B8
   Evidence: PMID 19027824

56. Testicular 17-Beta-Hydroxysteroid Dehydrogenase (HSD17B7r), EC 1.1.1.62
   estrone + H+ + NADPH → estradiol-17beta + NADP+  (endoplasmic reticulum)
   Genes: HSD17B7
   Evidence: PMID 12732193

57. Steryl-Sulfatase (RE1099R), EC 3.1.6.2
   H2O + 17alpha-hydroxypregnenolone sulfate ⇌ 17alpha-hydroxypregnenolone + H+ + sulfate  (endoplasmic reticulum)
   Genes: STS
   Evidence: PMID 10049998, 1606923

58. HMR_7936, EC 1.14.99.9
   17alpha-hydroxypregnenolone + H+ + NADPH + 0.5 O2 → acetaldehyde + dehydroepiandrosterone + H2O + NADP+  (endoplasmic reticulum)
   Genes: CYP17A1

59. HMR_7954, EC 5.3.3.1
   dehydroepiandrosterone + NAD+ → 4-androstene-3,17-dione + H+ + NADH  (endoplasmic reticulum)
   Genes: HSD3B1 or HSD3B2

60. HMR_7940
   4-androstene-3,17-dione + NADPH + 2 O2 → estrone + formate + 2 H2O + NADP+  (endoplasmic reticulum)
   Genes: CYP3A43 or CYP2D6 or CYP3A5 or CYP2C18 or CYP2E1 or CYP2J2 or CYP19A1 or CYP1B1 or CYP2C9 or CYP2C8 or CYP1A1 or CYP1A2 or CYP4B1 or CYP2U1 or CYP3A4 or CYP3A7 or CYP2S1 or CYP4F11 or CYP4Z1 or CYP4F12 or CYP4X1 or CYP4F8 or CYP2B6 or CYP2F1 or CYP2A13 or CYP2A7 or CYP2A6 or CYP3A7-CYP3A51P

61. HMR_7955, EC 1.1.1.239
   4-androstene-3,17-dione + H+ + NADH → NAD+ + testosterone  (endoplasmic reticulum)
   Genes: HSD17B6 or HSD17B2 or HSD17B8

62. HMR_7941
   NADPH + 2 O2 + testosterone → estradiol-17beta + formate + 2 H2O + NADP+  (endoplasmic reticulum)
   Genes: CYP3A43 or CYP2D6 or CYP3A5 or CYP2C18 or CYP2E1 or CYP2J2 or CYP19A1 or CYP1B1 or CYP2C9 or CYP2C8 or CYP1A1 or CYP1A2 or CYP4B1 or CYP2U1 or CYP3A4 or CYP3A7 or CYP2S1 or CYP4F11 or CYP4Z1 or CYP4F12 or CYP4X1 or CYP4F8 or CYP2B6 or CYP2F1 or CYP2A13 or CYP2A7 or CYP2A6 or CYP3A7-CYP3A51P

63. HMR_7957, EC 1.14.14.1
   H+ + NADPH + O2 + testosterone → 19-hydroxytestosterone + H2O + NADP+  (endoplasmic reticulum)
   Genes: CYP3A43 or CYP2D6 or CYP3A5 or CYP2C18 or CYP2E1 or CYP2J2 or CYP19A1 or CYP1B1 or CYP2C9 or CYP2C8 or CYP1A1 or CYP1A2 or CYP4B1 or CYP2U1 or CYP3A4 or CYP3A7 or CYP2C19 or CYP2S1 or CYP4F11 or CYP4Z1 or CYP4F12 or CYP4X1 or CYP4F8 or CYP2B6 or CYP2F1 or CYP2A13 or CYP2A7 or CYP2A6 or CYP3A7-CYP3A51P

64. HMR_7958, EC 1.14.14.1
   H+ + NADPH + O2 + testosterone → 6beta-hydroxytestosterone + H2O + NADP+  (endoplasmic reticulum)
   Genes: CYP3A7 or CYP3A7-CYP3A51P

65. HMR_7959, EC 2.4.1.17
   testosterone + UDP-glucuronate → testosterone glucuronide + UDP  (endoplasmic reticulum)
   Genes: UGT2B28 or UGT2B7 or UGT2B17 or UGT1A1 or ENSG00000242366 or UGT1A10

66. HMR_7939, EC 5.3.3.1
   17alpha-hydroxypregnenolone + NAD+ → 17alpha-hydroxyprogesterone + H+ + NADH  (endoplasmic reticulum)
   Genes: HSD3B1 or HSD3B2

67. HMR_7928, EC 1.14.99.10
   17alpha-hydroxyprogesterone + H+ + NADPH + O2 → 11-deoxycortisol + H2O + NADP+  (endoplasmic reticulum)
   Genes: CYP21A2

68. HMR_7938, EC 1.14.99.9
   17alpha-hydroxyprogesterone + H+ + NADPH + 0.5 O2 → 4-androstene-3,17-dione + acetaldehyde + H2O + NADP+  (endoplasmic reticulum)
   Genes: CYP17A1

69. HMR_7948, EC 3.1.6.2
   H2O + pregnenolone sulfate → H+ + pregnenolone + sulfate  (endoplasmic reticulum)
   Genes: STS

70. HMR_7931, EC 5.3.3.1
   NAD+ + pregnenolone → H+ + NADH + progesterone  (endoplasmic reticulum)
   Genes: HSD3B1 or HSD3B2

71. HMR_7932, EC 1.14.99.10
   H+ + NADPH + O2 + progesterone → 11-deoxycorticosterone + H2O + NADP+  (endoplasmic reticulum)
   Genes: CYP21A2

72. HMR_7937, EC 1.14.99.9
   H+ + NADPH + O2 + progesterone → 17alpha-hydroxyprogesterone + H2O + NADP+  (endoplasmic reticulum)
   Genes: CYP17A1

73. HMR_7950, EC 3.1.6.2
   cholesterol-sulfate + H2O → cholesterol + H+ + sulfate  (endoplasmic reticulum)
   Genes: STS

74. HMR_7952, EC 3.1.6.2
   dehydroepiandrosterone sulfate + H2O → dehydroepiandrosterone + H+ + sulfate  (endoplasmic reticulum)
   Genes: STS

75. HMR_7965, EC 2.4.1.17
   androsterone + UDP-glucuronate → androsterone-glucuronide + UDP  (endoplasmic reticulum)
   Genes: UGT2B28 or UGT2B7 or UGT2B17 or UGT1A1 or ENSG00000242366 or UGT1A10

76. HMR_7970, EC 1.1.1.270
   androsterone + H+ + NADPH + 1.5 O2 → 16alpha-hydroxydehydroepiandrosterone + 2 H2O + NADP+  (endoplasmic reticulum)
   Genes: HSD17B7

77. HMR_7971, EC 5.3.3.1
   16alpha-hydroxydehydroepiandrosterone + H+ + NADH → 5alpha-androstane-3,17-dione + H2O + NAD+  (endoplasmic reticulum)
   Genes: HSD3B1 or HSD3B2

78. HMR_7972, EC 5.3.3.1
   16alpha-hydroxydehydroepiandrosterone + H+ + NADPH → 5alpha-androstane-3,17-dione + H2O + NADP+  (endoplasmic reticulum)
   Genes: HSD3B1 or HSD3B2

79. HMR_7974, EC 2.8.2.14
   5-alpha-dihydrotestosterone + PAPS → 5alpha-dihydrotestosterone-sulfate + H+ + PAP  (cytosol)
   Genes: SULT2A1

80. HMR_7978, EC 2.8.2.14
   PAPS + testosterone → H+ + PAP + testosterone sulfate  (cytosol)
   Genes: SULT2A1

81. HMR_7980, EC 2.4.1.17
   etiocholanolone + UDP-glucuronate → etiocholan-3alpha-ol-17-one 3-glucuronide + UDP  (endoplasmic reticulum)
   Genes: UGT1A1 or ENSG00000242366 or UGT1A10

82. HMR_7987, EC 2.4.1.17
   5-alpha-dihydrotestosterone + UDP-glucuronate → 5alpha-dihydrotestosterone-glucuronide + UDP  (endoplasmic reticulum)
   Genes: UGT2B28 or UGT2B4 or UGT1A1 or ENSG00000242366 or UGT1A10

83. UDP-Glucuronosyltransferase 1-10 Precursor, Microsomal (UGT1A10r), EC 2.4.1.17
   bilirubin + UDP-glucuronate ⇌ bilirubin-monoglucuronoside + UDP  (endoplasmic reticulum)
   Genes: ENSG00000242366
   Evidence: PMID 7945246

84. RE1096 (RE1096M), EC 2.4.1.17
   NADPH + O2 + 17alpha-hydroxyprogesterone → acetate + H2O + NADP+ + 4-androstene-3,17-dione  (mitochondria)
   Genes: CYP17A1
   Evidence: PMID 10049998, 7578007

85. Steryl-Sulfatase (RE1099G), EC 3.1.6.2
   H2O + 17alpha-hydroxypregnenolone sulfate ⇌ H+ + sulfate + 17alpha-hydroxypregnenolone  (Golgi apparatus)
   Genes: STS
   Evidence: PMID 10049998, 1606923

86. Steryl-Sulfatase (RE1100G), EC 3.1.6.2
   H2O + cholesterol-sulfate ⇌ cholesterol + H+ + sulfate  (Golgi apparatus)
   Genes: STS
   Evidence: PMID 10049998, 1606923

87. Steryl-Sulfatase (RE1135G), EC 3.1.6.2
   H2O + pregnenolone sulfate ⇌ H+ + sulfate + pregnenolone  (Golgi apparatus)
   Genes: STS
   Evidence: PMID 10049998, 1606923

88. Steryl-Sulfatase (RE1099L), EC 3.1.6.2
   H2O + 17alpha-hydroxypregnenolone sulfate ⇌ H+ + sulfate + 17alpha-hydroxypregnenolone  (lysosome)
   Genes: STS
   Evidence: PMID 10049998, 1606923

89. Steryl-Sulfatase (RE1100L), EC 3.1.6.2
   H2O + cholesterol-sulfate ⇌ cholesterol + H+ + sulfate  (lysosome)
   Genes: STS
   Evidence: PMID 10049998, 1606923

90. Steryl-Sulfatase (RE1135L), EC 3.1.6.2
   H2O + pregnenolone sulfate ⇌ H+ + sulfate + pregnenolone  (lysosome)
   Genes: STS
   Evidence: PMID 10049998, 1606923

91. RE1134 (RE1134M), EC 2.4.1.17
   NADPH + O2 + 17alpha-hydroxypregnenolone → acetate + H2O + NADP+ + dehydroepiandrosterone  (mitochondria)
   Genes: CYP17A1
   Evidence: PMID 10049998, 7578007

92. Hydroxylation of Androst-4-Ene-3, 17-Dione (AND19ONEc), EC 1.14.14.1
   4-androstene-3,17-dione + H+ + NADPH + O2 → H2O + NADP+ + 19-Hydroxyandrost-4-Ene-3,17-Dione  (cytosol)
   Genes: CYP2D6
   Evidence: PMID 21962087

93. Formation of 21-Hydroxypregnenolone (21HPRGNLONE), EC 1.14.99.10
   H+ + NADPH + O2 + pregnenolone → H2O + NADP+ + 21-Hydroxypregnenolone  (cytosol)
   Genes: CYP21A2
   Evidence: PMID 21962087

94. ESTR2r, EC 6.2.1.2
   16alpha-hydroxyestrone + H+ + NADH → estriol + NAD+  (endoplasmic reticulum)

95. HMR_10071
   NADP+ + 5alpha-Pregnan-20alpha-ol-3-one → 5alpha-pregnane-3,20-dione + H+ + NADPH  (cytosol)
   Genes: AKR1C3
   Evidence: PMID 6935192

96. HMR_10072
   NADP+ + 17alpha,20alpha-Dihydroxypregn-4-en-3-one → 17alpha-hydroxyprogesterone + H+ + NADPH  (cytosol)
   Genes: AKR1C3
   Evidence: PMID 6935192